iLca334_548 (Fxe/biomodels), a genome-scale metabolic model of an organism or community that the file does not name: subsystems with one or two reactions (part 1 of 2)

HPr catabolite repression system
- H2O + PPi => 2 Phosphate + 2 H+ in the cytoplasm. Pyrophosphate phosphohydrolase (EC 3.6.1.1), encoded by peg1371.

Dehydrogenase complexes | Methionine Degradation | Pyruvate metabolism II: acetyl-CoA, acetogenesis from pyruvate
- Pyruvate + TPP + H+ => CO2 + 2-Hydroxyethyl-ThPP in the cytoplasm. pyruvate:thiamin diphosphate acetaldehydetransferase (EC 1.2.4.1, 2.2.1.6, 4.1.1.1), encoded by (peg1801) or (peg1263 and peg1264).

Purine Utilization | Chitin and N-acetylglucosamine utilization | (GlcNAc)2 Catabolic Operon | Sugar utilization in Thermotogales
- H2O + Chitobiose <=> 2 N-Acetyl-D-glucosamine in the cytoplasm. Hexosaminidase (EC 3.2.1.52), encoded by peg302.

Oxidative stress
- O2 + 4 H+ + 4 Fe2+ <=> 2 H2O + 4 fe3 in the cytoplasm. Fe(II):oxygen oxidoreductase (EC 1.16.3.1), encoded by peg89.

cAMP signaling in bacteria
- ATP => PPi + cAMP in the cytoplasm. ATP pyrophosphate-lyase (cyclizing) (EC 4.6.1.1), encoded by peg858.

Glutamine, Glutamate, Aspartate and Asparagine Biosynthesis | Ammonia assimilation
- NADP + 2 L-Glutamate <=> NADPH + 2-Oxoglutarate + L-Glutamine + H+ in the cytoplasm. L-Glutamate:NADP+ oxidoreductase (transaminating) (EC 1.4.1.13), encoded by peg2480.

Cyanate hydrolysis | Zinc regulated enzymes | CO2 uptake, carboxysome | Carboxysome | Bacterial cyanide production and tolerance mechanisms
- H+ + H2CO3 <=> H2O + CO2 in the cytoplasm. Carbonic acid hydro-lyase (EC 4.2.1.1), encoded by peg642.

riboflavin to FAD | Riboflavin, FMN and FAD metabolism
- ATP + Riboflavin <=> ADP + FMN in the cytoplasm. ATP:riboflavin 5'-phosphotransferase (EC 2.7.1.26), encoded by peg1534.
- ATP + FMN => PPi + FAD in the cytoplasm. ATP:FMN adenylyltransferase (EC 2.7.7.2), encoded by peg1534.

Inorganic Sulfur Assimilation
- H2O + Adenosine 3-5-bisphosphate => Phosphate + AMP + H+ in the cytoplasm. Adenosine 3',5'-bisphosphate 3'(2')-phosphohydrolase (EC 3.1.3.7), no gene assigned.
- Sulfate [extracellular] + H+ [extracellular] <=> Sulfate [cytoplasm] + H+ [cytoplasm]. sulfate transport in via proton symport (EC 2.A.53.-.-), no gene assigned.

cAMP signaling in bacteria | Stringent Response, (p)ppGpp metabolism | Purine conversions
- PRPP + Adenine => PPi + AMP in the cytoplasm. AMP:pyrophosphate phosphoribosyltransferase (EC 2.4.2.7, 2.4.2.8), encoded by peg1522.

Polyamine Metabolism | Adenosyl nucleosidases | Methionine Salvage | Menaquinone Biosynthesis via Futalosine
- H2O + S-Adenosyl-homocysteine <=> Adenine + S-Ribosylhomocysteine in the cytoplasm. S-Adenosyl-L-homocysteine homocysteinylribohydrolase (EC 3.2.2.9), encoded by peg1245.
- H2O + 5-Methylthioadenosine <=> Adenine + 5-Methylthio-D-ribose in the cytoplasm. Methylthioadenosine methylthioribohydrolase (EC 3.2.2.16, 3.2.2.9), encoded by peg1245.

Glycerate metabolism | Glycolysis and Gluconeogenesis, including Archaeal enzymes | Pyruvate metabolism I: anaplerotic reactions, PEP | Glycolysis and Gluconeogenesis | Fermentations: Mixed acid | Entner-Doudoroff Pathway
- ATP + Pyruvate <=> ADP + Phosphoenolpyruvate in the cytoplasm. ATP:pyruvate O2-phosphotransferase (EC 2.7.1.40), encoded by peg1322.

Glycolysis and Gluconeogenesis, including Archaeal enzymes | Pyruvate metabolism I: anaplerotic reactions, PEP | Glycolysis and Gluconeogenesis
- ATP + Phosphate + Pyruvate + H+ <=> PPi + AMP + Phosphoenolpyruvate in the cytoplasm. ATP:pyruvate,orthophosphate phosphotransferase (EC 2.7.9.1), encoded by peg2281.

Pyruvate metabolism II: acetyl-CoA, acetogenesis from pyruvate
- O2 + Phosphate + Pyruvate + 2 H+ => CO2 + H2O2 + Acetylphosphate in the cytoplasm. Pyruvate:oxygen 2-oxidoreductase (phosphorylating) (EC 1.2.3.3), encoded by (peg1751) or (peg2088).

Formate hydrogenase | Fermentations: Mixed acid | Threonine anaerobic catabolism gene cluster
- Acetyl-CoA + Formate <=> CoA + Pyruvate in the cytoplasm. Acetyl-CoA:formate C-acetyltransferase (EC 2.3.1.54), encoded by peg1367 and peg1369.

Fermentations: Lactate | Cinnamic Acid Degradation | Pyruvate metabolism II: acetyl-CoA, acetogenesis from pyruvate | Biphenyl Degradation | Acetone Butanol Ethanol Synthesis | Central meta-cleavage pathway of aromatic compound degradation | Fermentations: Mixed acid | Tryptophan catabolism
- NAD + CoA + Acetaldehyde <=> NADH + Acetyl-CoA + H+ in the cytoplasm. acetaldehyde:NAD+ oxidoreductase (CoA-acetylating) (EC 1.2.1.10), encoded by peg768.

Propanediol utilization | Fermentations: Lactate | Ethanolamine utilization | MLST | C jejuni colonization of chick caeca | Pyruvate metabolism II: acetyl-CoA, acetogenesis from pyruvate | Fermentations: Mixed acid | Threonine anaerobic catabolism gene cluster | Acetyl-CoA pathway of CO2 fixation
- Phosphate + Acetyl-CoA + H+ <=> CoA + Acetylphosphate in the cytoplasm. Acetyl-CoA:orthophosphate acetyltransferase (EC 2.3.1.8), encoded by peg955.
- Phosphate + H+ + Propionyl-CoA <=> CoA + Propionyl phosphate in the cytoplasm. acetyl-CoA:phosphate acetyltransferase (EC 2.3.1.-, 2.3.1.222, 2.3.1.8), encoded by peg955.

Proline Synthesis | Proline, 4-hydroxyproline uptake and utilization
- ATP + L-Glutamate + H+ <=> ADP + L-Glutamyl 5-phosphate in the cytoplasm. ATP:L-glutamate 5-phosphotransferase (EC 2.7.2.11), encoded by peg2304.

Proline Synthesis | Proline, 4-hydroxyproline uptake and utilization | Glutamate dehydrogenases | Glutamine, Glutamate, Aspartate and Asparagine Biosynthesis | Arginine and Ornithine Degradation
- H2O + NADP + L-Glutamate <=> NADPH + NH3 + 2-Oxoglutarate + H+ in the cytoplasm. L-Glutamate:NADP+ oxidoreductase (deaminating) (EC 1.4.1.3, 1.4.1.4), encoded by peg625.

Peptidoglycan Biosynthesis | Poly-gamma-glutamate biosynthesis | Peptidoglycan Biosynthesis 2 | Glutamine, Glutamate, Aspartate and Asparagine Biosynthesis
- L-Glutamate <=> D-Glutamate in the cytoplasm. L-Glutamate racemase (EC 5.1.1.3), encoded by peg791.

Regulation of Oxidative Stress Response
- 2 O2- => O2 + H2O2 in the cytoplasm. Superoxide:superoxide oxidoreductase (EC 1.15.1.1), encoded by peg1808.

Streptococcal Hyaluronic Acid Capsule | Sucrose Metabolism
- UTP + Glucose-1-phosphate <=> PPi + UDP-glucose in the cytoplasm. UTP:alpha-D-glucose-1-phosphate uridylyltransferase (EC 2.7.7.9), encoded by peg1050.

N-linked Glycosylation in Bacteria | Lactose and Galactose Uptake and Utilization | Lacto-N-Biose I and Galacto-N-Biose Metabolic Pathway | Rhamnose containing glycans | linker unit-arabinogalactan synthesis
- UDP-glucose <=> UDP-galactose in the cytoplasm. UDPglucose 4-epimerase (EC 5.1.3.2), encoded by (peg659) or (peg1965).
- UDP-N-acetylglucosamine <=> UDP-N-acetyl-D-galactosamine in the cytoplasm. UDP-N-acetyl-D-glucosamine 4-epimerase (EC 5.1.3.2, 5.1.3.7), encoded by (peg659) or (peg1965).

Sugar utilization in Thermotoga | Glycolysis and Gluconeogenesis | Entner-Doudoroff Pathway | Sugar utilization in Thermotogales | Sucrose Metabolism
- ATP + D-Glucose <=> ADP + D-glucose-6-phosphate in the cytoplasm. ATP:D-glucose 6-phosphotransferase (EC 2.7.1.1, 2.7.1.2), encoded by peg1626.
- ATP + beta-D-Glucose <=> ADP + beta-D-Glucose 6-phosphate in the cytoplasm. ATP:D-glucose 6-phosphotransferase (EC 2.7.1.1, 2.7.1.2), encoded by peg1626.

Biogenesis of c-type cytochromes | Experimental tye | Heme and Siroheme Biosynthesis
- Protoporphyrin + Fe2+ <=> Heme + 2 H+ in the cytoplasm. Protoporphyrin ferro-lyase (EC 4.99.1.1), encoded by peg1939.

Fermentations: Lactate | Ethanolamine utilization | Fermentations: Mixed acid | Acetyl-CoA pathway of CO2 fixation | Threonine anaerobic catabolism gene cluster | Pyruvate metabolism II: acetyl-CoA, acetogenesis from pyruvate
- ATP + Acetate + H+ <=> ADP + Acetylphosphate in the cytoplasm. ATP:acetate phosphotransferase (EC 2.7.2.1, 2.7.2.15), encoded by (peg177) or (peg2117).

Pyruvate metabolism I: anaplerotic reactions, PEP | Serine-glyoxylate cycle
- ATP + Oxaloacetate + H+ => ADP + CO2 + Phosphoenolpyruvate in the cytoplasm. ATP:oxaloacetate carboxy-lyase (transphosphorylating) (EC 4.1.1.49), encoded by peg1787.

Glyoxylate bypass
- NAD + L-Malate <=> NADH + Oxaloacetate + H+ in the cytoplasm. (S)-malate:NAD+ oxidoreductase (EC 1.1.1.37), encoded by (peg624) or (peg1268) or (peg2474) or (peg2533).

Threonine and Homoserine Biosynthesis | Phenylalanine synthesis | Proline, 4-hydroxyproline uptake and utilization | Aminotransferases:Aromatic Pathway and More, A work in progress | Glutamine, Glutamate, Aspartate and Asparagine Biosynthesis
- 2-Oxoglutarate + L-Aspartate <=> L-Glutamate + Oxaloacetate in the cytoplasm. L-Aspartate:2-oxoglutarate aminotransferase (EC 2.6.1.1), encoded by peg1448.
- 2-Oxoglutarate + 4-Hydroxy-L-glutamate <=> L-Glutamate + 4-Hydroxy-2-oxoglutarate in the cytoplasm. 4-Hydroxy-L-glutamate:2-oxoglutarate aminotransferase (EC 2.6.1.23), encoded by peg1448.

Citrate Metabolism, Transport, and Regulation
- Citrate <=> Acetate + Oxaloacetate in the cytoplasm. Citrate oxaloacetate-lyase ((pro-3S)-CH2COO- -->acetate) (EC 4.1.3.6), encoded by peg1817 and peg1818 and peg1819.

Pyruvate Alanine Serine Interconversions
- H2O + NAD + L-Alanine <=> NADH + NH3 + Pyruvate + H+ in the cytoplasm. L-Alanine:NAD+ oxidoreductase (deaminating) (EC 1.4.1.1), encoded by peg2127.

Alanine biosynthesis | Pyruvate Alanine Serine Interconversions
- L-Alanine <=> D-Alanine in the cytoplasm. L-Alanine racemase (EC 5.1.1.1), encoded by peg2484.

Stringent Response, (p)ppGpp metabolism
- ATP + GTP <=> AMP + Guanosine 5'-triphosphate,3'-diphosphate in the cytoplasm. ATP:GTP 3'-pyrophosphotransferase (EC 2.7.6.5), encoded by (peg1502) or (peg859).

Proline, 4-hydroxyproline uptake and utilization | Glyoxylate bypass
- 4-Hydroxy-2-oxoglutarate <=> Pyruvate + Glyoxalate in the cytoplasm. 4-Hydroxy-2-oxoglutarate glyoxylate-lyase (EC 4.1.3.16, 4.1.3.42), encoded by (peg74) or (peg2639 and peg74) or (peg2597 and peg74) or (peg2597 and peg2639).
- 2-Keto-3-deoxy-6-phosphogluconate <=> Pyruvate + Glyceraldehyde3-phosphate in the cytoplasm. 2-dehydro-3-deoxy-D-gluconate-6-phosphate (EC 4.1.2.-, 4.1.2.14), encoded by (peg74) or (peg2639 and peg74) or (peg2597 and peg74) or (peg2597 and peg2639).

Lysine Biosynthesis DAP Pathway | Threonine and Homoserine Biosynthesis
- ATP + L-Aspartate + H+ <=> ADP + 4-Phospho-L-aspartate in the cytoplasm. ATP:L-aspartate 4-phosphotransferase (EC 2.7.2.4), encoded by (peg110) or (peg2098).
- NADPH + 4-Phospho-L-aspartate => NADP + Phosphate + L-Aspartate4-semialdehyde in the cytoplasm. L-Aspartate-4-semialdehyde:NADP+ oxidoreductase (phosphorylating) (EC 1.2.1.11), encoded by peg112.

Histidine Degradation
- H2O + N-Formyl-L-glutamate <=> L-Glutamate + Formate in the cytoplasm. N-Formyl-L-glutamate amidohydrolase (EC 3.5.1.68), encoded by peg1519.

De Novo Pyrimidine Synthesis | Macromolecular synthesis operon
- H2O + 2 ATP + L-Glutamine + H2CO3 => 2 ADP + Phosphate + L-Glutamate + H+ + Carbamoylphosphate in the cytoplasm. Carbon-dioxide:L-glutamine amido-ligase (ADP-forming, (EC 6.3.5.5), encoded by peg1411 and peg1412.

Cyanophycin Metabolism | Glutamine, Glutamate, Aspartate and Asparagine Biosynthesis
- H2O + ATP + L-Aspartate + L-Glutamine => PPi + AMP + L-Glutamate + L-Asparagine in the cytoplasm. L-aspartate:L-glutamine amido-ligase (AMP-forming) (EC 6.3.5.4), encoded by peg2107.

Thiamin biosynthesis | PnuC-like transporters
- ATP + Thiamin <=> AMP + TPP in the cytoplasm. ATP:thiamin pyrophosphotransferase (EC 2.7.6.2), encoded by peg1586.

Dehydrogenase complexes | Glycolysis and Gluconeogenesis, including Archaeal enzymes | Glycolysis and Gluconeogenesis | Entner-Doudoroff Pathway | Serine-glyoxylate cycle
- 2-Phospho-D-glycerate <=> H2O + Phosphoenolpyruvate in the cytoplasm. 2-Phospho-D-glycerate hydro-lyase (EC 4.2.1.11), encoded by peg928.

Polyamine Metabolism | Arginine and Ornithine Degradation
- Ornithine + H+ => CO2 + Putrescine in the cytoplasm. L-Ornithine carboxy-lyase (EC 4.1.1.17), encoded by peg1621.

Threonine degradation | Proline, 4-hydroxyproline uptake and utilization | Arginine and Ornithine Degradation
- Ornithine => NH3 + H+ + L-Proline in the cytoplasm. L-Ornithine ammonia-lyase(cyclizing) (EC 4.3.1.12), encoded by peg340.

Proline, 4-hydroxyproline uptake and utilization | Arginine and Ornithine Degradation
- 2 H2O + NAD + 1-Pyrroline-5-carboxylate <=> NADH + L-Glutamate + H+ in the cytoplasm. L-1-Pyrroline-5-carboxylate:NAD+ oxidoreductase (EC 1.5.1.12), no gene assigned.

Fermentations: Lactate | Acetone Butanol Ethanol Synthesis | Glycerolipid and Glycerophospholipid Metabolism in Bacteria | Fermentations: Mixed acid
- NAD + Ethanol <=> NADH + H+ + Acetaldehyde in the cytoplasm. Ethanol:NAD+ oxidoreductase (EC 1.1.1.1, 1.1.1.71), encoded by peg768.
- NAD + Glycerol <=> NADH + H+ + D-Glyceraldehyde in the cytoplasm. Glycerol:NAD+ oxidoreductase (EC 1.1.1.-, 1.1.1.1, 1.1.1.21), encoded by peg768.

Glycolysis and Gluconeogenesis, including Archaeal enzymes | Hexitol degradation | N-Acetyl-Galactosamine and Galactosamine Utilization | Glycolysis and Gluconeogenesis | D-Tagatose and Galactitol Utilization
- ATP + D-fructose-6-phosphate <=> ADP + D-fructose-1,6-bisphosphate in the cytoplasm. ATP:D-fructose-6-phosphate 1-phosphotransferase (EC 2.7.1.11), encoded by peg1321.
- ATP + Sedoheptulose7-phosphate <=> ADP + Sedoheptulose 1,7-bisphosphate in the cytoplasm. ATP:Sedoheptulose 7-phosphate 1-phosphotransferase (EC 2.7.1.11), encoded by peg1321.

Hexitol degradation | Mannitol Utilization
- NAD + D-mannitol-1-phosphate <=> NADH + H+ + D-fructose-6-phosphate in the cytoplasm. D-Mannitol-1-phosphate:NAD+ 5-oxidoreductase (EC 1.1.1.17), encoded by peg2816.

Fermentations: Lactate | Pentose phosphate pathway
- Phosphate + H+ + D-fructose-6-phosphate => H2O + Acetylphosphate + D-Erythrose4-phosphate in the cytoplasm. D-Fructose-6-phosphate D-erythrose-4-phosphate-lyase (EC 4.1.2.22), encoded by peg186.

Glycolysis and Gluconeogenesis, including Archaeal enzymes | Calvin-Benson cycle | Glycolysis and Gluconeogenesis
- H2O + D-fructose-1,6-bisphosphate => Phosphate + H+ + D-fructose-6-phosphate in the cytoplasm. D-Fructose-1,6-bisphosphate 1-phosphohydrolase (EC 3.1.3.11), encoded by peg1993.

Chitin and N-acetylglucosamine utilization | Formaldehyde assimilation: Ribulose monophosphate pathway | Sugar utilization in Thermotogales
- H2O + D-Glucosamine phosphate => NH3 + D-fructose-6-phosphate in the cytoplasm. D-Glucosamine-6-phosphate ketol-isomerase(deaminating) (EC 3.5.99.6), encoded by peg2820.

UDP-N-acetylmuramate from Fructose-6-phosphate Biosynthesis | Formaldehyde assimilation: Ribulose monophosphate pathway | Sialic Acid Metabolism
- L-Glutamine + D-fructose-6-phosphate <=> L-Glutamate + D-Glucosamine phosphate in the cytoplasm. L-Glutamine:D-fructose-6-phosphate aminotransferase (hexose (EC 2.6.1.16), encoded by peg977.

Glycine and Serine Utilization | Methionine Biosynthesis | Cysteine Biosynthesis | Methionine Degradation
- H2O + Cystathionine => NH3 + L-Cysteine + 2-Oxobutyrate in the cytoplasm. L-Cystathionine Lysteine-lyase (deaminating) (EC 4.4.1.1), encoded by peg591.
- H2O + L-Cysteine => NH3 + Pyruvate + H2S in the cytoplasm. L-Cysteine L-homocysteine-lyase (deaminating) (EC 4.1.99.1, 4.4.1.1, 4.4.1.28), encoded by peg591.

Fermentations: Lactate | Pentose phosphate pathway | Sugar utilization in Thermotoga | Formaldehyde assimilation: Ribulose monophosphate pathway | Glycolysis and Gluconeogenesis | Entner-Doudoroff Pathway
- NADP + D-glucose-6-phosphate <=> NADPH + H+ + 6-phospho-D-glucono-1-5-lactone in the cytoplasm. D-Glucose-6-phosphate:NADP+ 1-oxoreductase (EC 1.1.1.363, 1.1.1.49), encoded by peg771.
- NADP + beta-D-Glucose 6-phosphate <=> NADPH + H+ + 6-phospho-D-glucono-1-5-lactone in the cytoplasm. beta-D-Glucose-6-phosphate:NADP+ 1-oxoreductase (EC 1.1.1.49), encoded by peg771.

Trehalose Uptake and Utilization | Maltose and Maltodextrin Utilization
- H2O + maltose-6-phosphate <=> D-Glucose + D-glucose-6-phosphate in the cytoplasm. Maltose-6'-phosphate 6-phosphoglucohydrolase (EC 3.2.1.122), encoded by (peg377) or (peg2610).
- beta-D-Glucose 1-phosphate <=> beta-D-Glucose 6-phosphate in the cytoplasm. beta-D-Glucose 1-phosphate 1,6-phosphomutase (EC 5.4.2.6), encoded by peg942.

Glycerolipid and Glycerophospholipid Metabolism in Bacteria | Glutaredoxins | Glycerol and Glycerol-3-phosphate Uptake and Utilization
- NAD + Glycerol-3-phosphate <=> NADH + H+ + Glycerone-phosphate in the cytoplasm. sn-Glycerol-3-phosphate:NAD+ 2-oxidoreductase (EC 1.1.1.8, 1.1.1.94), encoded by peg906.
- NADP + Glycerol-3-phosphate <=> NADPH + H+ + Glycerone-phosphate in the cytoplasm. sn-Glycerol-3-phosphate:NADP+ 2-oxidoreductase (EC 1.1.1.94), encoded by peg906.

MLST | Glycerolipid and Glycerophospholipid Metabolism in Bacteria | Dihydroxyacetone kinases | Glycerol and Glycerol-3-phosphate Uptake and Utilization
- ATP + Glycerol <=> ADP + Glycerol-3-phosphate in the cytoplasm. ATP:glycerol 3-phosphotransferase (EC 2.7.1.30), encoded by (peg2581) or (peg655).

Inorganic Sulfur Assimilation | Sulfate assimilation | Cysteine Biosynthesis
- 3 H2O + 3 NADP + H2S <=> 3 NADPH + 4 H+ + Sulfite in the cytoplasm. hydrogen-sulfide:NADP+ oxidoreductase (EC 1.8.1.2, 1.8.2.2), no gene assigned.

Glutathione: Biosynthesis and gamma-glutamyl cycle | Glutathione: gamma-glutamyl cycle | Glutathione synthesis | Cyanophycin Metabolism | Glutathione: Non-redox reactions
- ATP + L-Glutamate + L-Cysteine => ADP + Phosphate + H+ + gamma-Glutamylcysteine in the cytoplasm. L-Glutamate:L-cysteine gamma-ligase (ADP-forming) (EC 6.3.2.2), encoded by peg1156.

Cysteine Biosynthesis
- H2S + O-Acetyl-L-serine => Acetate + H+ + L-Cysteine in the cytoplasm. O3-Acetyl-L-serine acetate-lyase (adding hydrogen sulfide) (EC 2.5.1.47, 2.5.1.65), encoded by peg492.

Folate Biosynthesis | Folate Biosynthesis (Phoenix Copy) | 5-FCL-like protein | One-carbon metabolism by tetrahydropterines | Serine-glyoxylate cycle
- ATP + Formate + Tetrahydrofolate <=> ADP + Phosphate + 10-Formyltetrahydrofolate in the cytoplasm. Formate:tetrahydrofolate ligase (ADP-forming) (EC 6.3.4.3), encoded by peg1419.
- H2O + 5-10-Methenyltetrahydrofolate <=> H+ + 10-Formyltetrahydrofolate in the cytoplasm. 5,10-Methenyltetrahydrofolate 5-hydrolase(decyclizing) (EC 3.5.4.9), encoded by (peg1419) or (peg1607).

Glycine and Serine Utilization | Serine Biosynthesis | Glycine cleavage system | Serine-glyoxylate cycle | Glycine Biosynthesis | Folate Biosynthesis | Flavohaemoglobin | Photorespiration (oxidative C2 cycle) | Folate Biosynthesis (Phoenix Copy) | 5-FCL-like protein
- H2O + Glycine + 5-10-Methylenetetrahydrofolate <=> L-Serine + Tetrahydrofolate in the cytoplasm. 5,10-Methylenetetrahydrofolate:glycine hydroxymethyltransferase (EC 2.1.2.1), encoded by peg1114.

Glycogen metabolism
- ATP + Glucose-1-phosphate <=> PPi + ADPglucose in the cytoplasm. ATP:alpha-D-glucose-1-phosphate adenyltransferase (EC 2.7.7.27), encoded by peg1986 and peg1987.
- ADPglucose + glycogen(n-1) <=> ADP + Glycogen in the cytoplasm. glycogen synthase (ADPGlc) (EC 2.4.1.21), encoded by peg1985.

Sucrose Metabolism
- Glucose-1-phosphate <=> D-glucose-6-phosphate in the cytoplasm. alpha-D-Glucose 1-phosphate 1,6-phosphomutase (EC 5.4.2.2, 5.4.2.5), encoded by peg2283.

De Novo Pyrimidine Synthesis
- H+ + Orotidylic acid => CO2 + UMP in the cytoplasm. Orotidine-5'-phosphate carboxy-lyase (EC 4.1.1.23), encoded by peg1409.
- L-Aspartate + Carbamoylphosphate => Phosphate + 2 H+ + N-Carbamoyl-L-aspartate in the cytoplasm. Carbamoyl-phosphate:L-aspartate carbamoyltransferase (EC 2.1.3.2), encoded by peg1414.

De Novo Pyrimidine Synthesis | pyrimidine conversions
- Uracil + PRPP => PPi + UMP in the cytoplasm. UMP:pyrophosphate phosphoribosyltransferase (EC 2.4.2.9), encoded by peg1416.

Branched-Chain Amino Acid Biosynthesis
- L-Threonine => NH3 + 2-Oxobutyrate in the cytoplasm. L-threonine ammonia-lyase (EC 4.3.1.19), encoded by peg2128.

Dihydroxyacetone kinases
- Phosphoenolpyruvate + Glycerone <=> Pyruvate + Glycerone-phosphate in the cytoplasm. Phosphoenolpyruvate:glycerone phosphotransferase (EC 2.7.1.121), encoded by peg430 and peg431 and peg432.

Glycolysis and Gluconeogenesis, including Archaeal enzymes | Calvin-Benson cycle | MLST | Dihydroxyacetone kinases | Glycolysis and Gluconeogenesis
- Glyceraldehyde3-phosphate <=> Glycerone-phosphate in the cytoplasm. D-Glyceraldehyde-3-phosphate ketol-isomerase (EC 5.3.1.1), encoded by (peg927) or (peg2631).

Glycerol fermenation to 1,3-propanediol | Glycerol and Glycerol-3-phosphate Uptake and Utilization | Respiratory dehydrogenases 1
- NAD + Glycerol <=> NADH + H+ + Glycerone in the cytoplasm. Glycerol:NAD+ oxidoreductase (EC 1.1.1.6), encoded by peg2830.

Pentose phosphate pathway | YgfZ | De Novo Purine Biosynthesis
- ATP + ribose-5-phosphate <=> AMP + PRPP in the cytoplasm. ATP:D-ribose-5-phosphate pyrophosphotransferase (EC 2.7.6.1), encoded by (peg2813) or (peg2509).

Deoxyribose and Deoxynucleoside Catabolism | D-ribose utilization
- ATP + D-Ribose <=> ADP + ribose-5-phosphate in the cytoplasm. ATP:D-ribose 5-phosphotransferase (EC 2.7.1.15), encoded by peg321.
- ADP + deoxyribose-5-phosphate <=> ATP + Thyminose in the cytoplasm. Deoxyribokinase (EC 2.7.1.15), encoded by peg321.

NAD and NADP cofactor biosynthesis global | Nudix proteins (nucleoside triphosphate hydrolases)
- H2O + ADPribose => AMP + ribose-5-phosphate in the cytoplasm. ADPribose ribophosphohydrolase (EC 3.6.1.-, 3.6.1.13, 3.6.1.21), encoded by (peg1396) or (peg1243).

Ribosome biogenesis bacterial | tRNA modification Bacteria | rRNA modification Bacteria
- Uracil + ribose-5-phosphate <=> H2O + Pseudouridine 5'-phosphate in the cytoplasm. Uracil hydro-lyase (adding D-ribose 5-phosphate) (EC 3.2.-.-, 4.2.1.70), encoded by (peg1417 and peg845) or (peg1535 and peg2408).

Calvin-Benson cycle | Pentose phosphate pathway | D-ribose utilization | Dihydroxyacetone kinases
- ribose-5-phosphate <=> D-Ribulose5-phosphate in the cytoplasm. D-Ribose-5-phosphate ketol-isomerase (EC 5.3.1.6), encoded by (peg2599) or (peg2262).

Glycolysis and Gluconeogenesis, including Archaeal enzymes | Calvin-Benson cycle
- NAD + Phosphate + Glyceraldehyde3-phosphate <=> NADH + 1,3-Bisphospho-D-glycerate in the cytoplasm. D-Glyceraldehyde-3-phosphate:NAD+ oxidoreductase(phosphorylating) (EC 1.2.1.12, 1.2.1.59), encoded by peg925.

Lactose and Galactose Uptake and Utilization | Galactose-inducible PTS
- D-Tagatose 1,6-biphosphate <=> Glycerone-phosphate + Glyceraldehyde3-phosphate in the cytoplasm. D-Tagatose 1,6-bisphosphate triosephosphate lyase (EC 4.1.2.40), encoded by (peg671) or (peg2522).

YgfZ | De Novo Purine Biosynthesis
- H2O + L-Glutamine + PRPP => PPi + L-Glutamate + 5-Phosphoribosylamine in the cytoplasm. 5-Phosphoribosylamine:pyrophosphate phosphoribosyltransferase (EC 2.4.2.14), encoded by peg1720.
- ATP + 5'-Phosphoribosylformylglycinamidine <=> ADP + Phosphate + H+ + AIR in the cytoplasm. 2-(Formamido)-N1-(5-phosphoribosyl)acetamidine cyclo-ligase (EC 6.3.3.1), encoded by peg1719.

Biotin biosynthesis
- PPi + Biotinyl-5-AMP => ATP + H+ + BIOT in the cytoplasm. Biotin:CoA ligase (AMP-forming) (EC 6.2.1.11, 6.3.4.10, 6.3.4.11), encoded by peg804.

TCA Cycle
- L-Malate <=> H2O + Fumarate in the cytoplasm. (S)-Malate hydro-lyase (EC 4.2.1.2), encoded by peg2348.

De Novo Purine Biosynthesis | Purine conversions
- Adenylosuccinate <=> AMP + Fumarate in the cytoplasm. N6-(1,2-Dicarboxyethyl)AMP AMP-lyase (EC 4.3.2.2), encoded by peg1077.
- SAICAR <=> Fumarate + AICAR in the cytoplasm. 1-(5'-Phosphoribosyl)-5-amino-4-(N-succinocarboxamide)-imidazole (EC 4.3.2.2), encoded by peg1077.

Lactose and Galactose Uptake and Utilization | Galactosylceramide and Sulfatide metabolism
- H2O + LACT => D-Glucose + Galactose in the cytoplasm. Lactose galactohydrolase (EC 3.2.1.108, 3.2.1.23), encoded by (peg391) or (peg2136).

polyprenyl synthesis | Isoprenoid Biosynthesis: Interconversions | Archaeal lipids | Isoprenoid Biosynthesis
- Isopentenyldiphosphate <=> DMAPP in the cytoplasm. Isopentenyl-diphosphate delta3-delta2-isomerase (EC 5.3.3.2), encoded by peg1456.

Histidine Biosynthesis | Purine conversions
- GTP + L-Aspartate + IMP => Phosphate + GDP + 2 H+ + Adenylosuccinate in the cytoplasm. IMP:L-aspartate ligase (GDP-forming) (EC 6.3.4.4), encoded by peg133.

Isoleucine degradation | Acetyl-CoA fermentation to Butyrate | Valine degradation
- Phosphate + H+ + Butyryl-CoA <=> CoA + Butanoylphosphate in the cytoplasm. Butanoyl-CoA:orthophosphate butanoyltransferase (EC 2.3.1.19), encoded by peg1407.
- ATP + H+ + Butyrate <=> ADP + Butanoylphosphate in the cytoplasm. ATP:butyrate 1-phosphotransferase (EC 2.7.2.7), encoded by peg1406.

Chitin and N-acetylglucosamine utilization | Sugar utilization in Thermotogales
- ATP [cytoplasm] + N-Acetyl-D-glucosamine [extracellular] <=> ADP [cytoplasm] + N-Acetyl-D-glucosamine 6-phosphate [cytoplasm]. ATP:N-acetyl-D-glucosamine 6-phosphotransferase (EC 2.7.1.59), encoded by peg670.

One-carbon metabolism by tetrahydropterines | Serine-glyoxylate cycle
- NADP + 5-10-Methylenetetrahydrofolate <=> NADPH + 5-10-Methenyltetrahydrofolate in the cytoplasm. 5,10-methylenetetrahydrofolate:NADP+ oxidoreductase (EC 1.5.1.5), encoded by peg1607.

YgfZ | Methionine Biosynthesis | 5-FCL-like protein | Acetyl-CoA pathway of CO2 fixation | One-carbon metabolism by tetrahydropterines | Serine-glyoxylate cycle
- NADP + 5-Methyltetrahydrofolate <=> NADPH + H+ + 5-10-Methylenetetrahydrofolate in the cytoplasm. 5-methyltetrahydrofolate:NADP+ oxidoreductase (EC 1.5.1.20), encoded by peg613.
- NAD + 5-Methyltetrahydrofolate <=> NADH + H+ + 5-10-Methylenetetrahydrofolate in the cytoplasm. 5-methyltetrahydrofolate:NAD+ oxidoreductase (EC 1.5.1.20), encoded by peg613.

Staphylococcal pathogenicity islands SaPI | Purine conversions
- H2O + ATP + L-Glutamine + XMP => PPi + AMP + L-Glutamate + H+ + GMP in the cytoplasm. Xanthosine-5'-phosphate:L-glutamine amido-ligase (AMP-forming) (EC 6.3.5.2), encoded by peg1926.

Proline Synthesis | A Hypothetical Protein Related to Proline Metabolism | Proline, 4-hydroxyproline uptake and utilization
- NAD + L-Proline <=> NADH + H+ + 1-Pyrroline-5-carboxylate in the cytoplasm. L-Proline:NAD+ 5-oxidoreductase (EC 1.5.1.2), encoded by peg1775.
- NADP + L-Proline <=> NADPH + H+ + 1-Pyrroline-5-carboxylate in the cytoplasm. L-Proline:NADP+ 5-oxidoreductase (EC 1.5.1.2), encoded by peg1775.

cAMP signaling in bacteria | Redox-dependent regulation of nucleus processes | NAD and NADP cofactor biosynthesis global | NAD regulation
- H2O + Nicotinamide => NH3 + Niacin in the cytoplasm. Nicotinamide amidohydrolase (EC 3.5.1.19, 3.5.1.4), encoded by peg2697.

HMG CoA Synthesis
- ATP + CoA + H+ + Palmitate => PPi + AMP + Palmitoyl-CoA in the cytoplasm. Palmitate:CoA ligase (AMP-forming) (EC 6.2.1.3), encoded by peg2387.

Sulfate assimilation | Methionine Biosynthesis
- H2S + O-Acetyl-L-homoserine => Acetate + H+ + Homocysteine in the cytoplasm. O-Acetyl-L-homoserine acetate-lyase (adding methanethiol) (EC 2.5.1.49, 4.2.99.8, 4.2.99.10), encoded by peg491.

Glycolate, glyoxylate interconversions
- H2O + NAD + Glycolaldehyde <=> NADH + 2 H+ + Glycolate in the cytoplasm. glycolaldehyde:NAD+ oxidoreductase (EC 1.2.1.21), encoded by peg2362.

Photorespiration (oxidative C2 cycle) | 2-phosphoglycolate salvage | Glycolate, glyoxylate interconversions
- H2O + 2-Phosphoglycolate => Phosphate + H+ + Glycolate in the cytoplasm. 2-Phosphoglycolate phosphohydrolase (EC 3.1.3.18), encoded by peg747.

Propanediol utilization
- ATP + H+ + Propionate <=> ADP + Propionyl phosphate in the cytoplasm. ATP:acetate phosphotransferase (EC 2.7.2.1, 2.7.2.15), encoded by (peg177) or (peg2117).

Phenylalanine and Tyrosine Branches from Chorismate
- H+ + Prephenate <=> H2O + CO2 + Phenylpyruvate in the cytoplasm. Prephenate hydro-lyase (decarboxylating) (EC 4.2.1.51, 4.2.1.91), no gene assigned.

L-rhamnose utilization
- H2O + NAD + L-Lactaldehyde <=> NADH + 2 H+ + L-Lactate in the cytoplasm. (S)-lactaldehyde:NAD+ oxidoreductase (EC 1.2.1.-, 1.2.1.21, 1.2.1.22), encoded by peg2362.

Threonine and Homoserine Biosynthesis
- H2O + O-Phospho-L-homoserine => Phosphate + H+ + L-Threonine in the cytoplasm. O-Phospho-L-homoserine phospho-lyase (adding water) (EC 4.2.3.1, 4.2.99.2), encoded by peg2096.
- H2O + 4-(Phosphonooxy)-threonine => Phosphate + H+ + 4-Hydroxy-L-threonine in the cytoplasm. O-Phospho-4-hydroxy-L-threonine phospho-lyase (adding water) (EC 4.2.3.1), encoded by peg2096.

Glycolysis and Gluconeogenesis, including Archaeal enzymes | Calvin-Benson cycle | YgfZ | Glycolysis and Gluconeogenesis | Entner-Doudoroff Pathway
- ATP + H+ + 3-Phosphoglycerate <=> ADP + 1,3-Bisphospho-D-glycerate in the cytoplasm. ATP:3-phospho-D-glycerate 1-phosphotransferase (EC 2.7.2.3), encoded by peg926.

Glycine and Serine Utilization | Serine Biosynthesis | Pyridoxin (Vitamin B6) Biosynthesis
- NAD + 3-Phosphoglycerate <=> NADH + H+ + 3-Phosphonooxypyruvate in the cytoplasm. 3-Phospho-D-glycerate:NAD+ 2-oxidoreductase (EC 1.1.1.95), encoded by peg1437.

Glycolysis and Gluconeogenesis, including Archaeal enzymes | Threonine and Homoserine Biosynthesis | Entner-Doudoroff Pathway
- 2-Phospho-D-glycerate <=> 3-Phosphoglycerate in the cytoplasm. 2-Phospho-D-glycerate 2,3-phosphomutase (EC 5.4.2.1, 5.4.2.11, 5.4.2.12), encoded by (peg2283) or (peg2080).

Glycolysis and Gluconeogenesis, including Archaeal enzymes | D-gluconate and ketogluconates metabolism | Entner-Doudoroff Pathway
- NAD + beta-D-Glucose <=> NADH + H+ + Gluconolactone in the cytoplasm. beta-D-Glucose:NAD+ 1-oxoreductase (EC 1.1.1.118, 1.1.1.47), encoded by peg2125.
- NADP + beta-D-Glucose <=> NADPH + H+ + Gluconolactone in the cytoplasm. beta-D-Glucose:NADP+ 1-oxoreductase (EC 1.1.1.119, 1.1.1.47), encoded by peg2125.

Pentose phosphate pathway | D-gluconate and ketogluconates metabolism | Sugar utilization in Thermotoga | Formaldehyde assimilation: Ribulose monophosphate pathway | Entner-Doudoroff Pathway
- NADP + 6-Phospho-D-gluconate => NADPH + CO2 + D-Ribulose5-phosphate in the cytoplasm. 6-Phospho-D-gluconate:NADP+ 2-oxidoreductase (decarboxylating) (EC 1.1.1.351, 1.1.1.44), encoded by (peg240) or (peg1649).

Calvin-Benson cycle | 2-phosphoglycolate salvage | Pentose phosphate pathway
- D-Ribulose5-phosphate <=> D-Xylulose5-phosphate in the cytoplasm. D-Ribulose-5-phosphate 3-epimerase (EC 5.1.3.1), encoded by peg1587.

D-Galacturonate Utilization | Sugar utilization in Thermotoga | Entner-Doudoroff Pathway
- ATP + 2-keto-3-deoxygluconate <=> ADP + 2-Keto-3-deoxy-6-phosphogluconate in the cytoplasm. ATP:2-dehydro-3-deoxy-D-gluconate 6-phosphotransferase (EC 2.7.1.178, 2.7.1.45), encoded by peg2597.

Purine conversions | Menaquinone Biosynthesis via Futalosine
- H2O + H+ + Adenosine => NH3 + Inosine in the cytoplasm. Adenosine aminohydrolase (EC 3.5.4.4), encoded by peg2152.
- H2O + H+ + Deoxyadenosine => NH3 + Deoxyinosine in the cytoplasm. Deoxyadenosine aminohydrolase (EC 3.5.4.4), encoded by peg2152.